Escherichia coli (SysBioChalmers/MESBcourse): Transport
Organism: Escherichia coli
20 reactions and 15 genes.

1. 4-hydroxy-L-threonine transport
   4-Hydroxy-L-threonine [extracellular] <=> 4-Hydroxy-L-threonine [periplasm]
   Genes: ECBD_3378 or ECBD_2247 or ompC

2. Chitobiose transport via PTS
   Chitobiose [periplasm] + Phosphoenolpyruvate [cytoplasm] => chitobiose-6-phosphate [cytoplasm] + Pyruvate [cytoplasm]
   Genes: ECBD_1909 and ECBD_1907 and ECBD_1908 and ECBD_1266 and ECBD_1265 Closed in the default model.

3. cytidine transport in via proton symport; reversible (periplasm)
   Cytidine [periplasm] + H+ [periplasm] <=> Cytidine [cytoplasm] + H+ [cytoplasm]

4. Dodecanoate transport via proton symport
   Dodecanoate (n-C12:0) [periplasm] + H+ [periplasm] => Dodecanoate (n-C12:0) [cytoplasm] + H+ [cytoplasm]
   Genes: ECBD_1309

5. 1-deoxy-d-xyluose transport
   1-deoxy-D-xylulose [extracellular] <=> 1-deoxy-D-xylulose [periplasm]
   Genes: ECBD_3378 or ECBD_2247 or ompC

6. betaine (glycine betaine) transport in/out via proton symport
   Glycine betaine [periplasm] + H+ [periplasm] <=> Glycine betaine [cytoplasm] + H+ [cytoplasm]
   Genes: ECBD_3920

7. L-gulonate transport
   L-gulonate [extracellular] <=> L-gulonate [periplasm]
   Genes: ECBD_3378 or ECBD_2247 or ompC

8. Hexadecanoate transport via proton symport
   H+ [periplasm] + Hexadecanoate (n-C16:0) [periplasm] => H+ [cytoplasm] + Hexadecanoate (n-C16:0) [cytoplasm]
   Genes: ECBD_1316

9. Indole transport via proton symport; irreversible (periplasm)
   H+ [cytoplasm] + Indole [cytoplasm] => H+ [periplasm] + Indole [periplasm]
   Genes: ECBD_3193

10. myo-inositol transport
   H+ [periplasm] + myo-Inositol [periplasm] => H+ [cytoplasm] + myo-Inositol [cytoplasm]

11. inositol transport in via proton symport
   H+ [extracellular] + myo-Inositol [extracellular] <=> H+ [cytoplasm] + myo-Inositol [cytoplasm]

12. L-leucine transport in via sodium symport
   L-Leucine [periplasm] + Sodium [periplasm] <=> L-Leucine [cytoplasm] + Sodium [cytoplasm]
   Genes: ECBD_3260

13. S-methylmethionine permease (periplasm)
   H+ [periplasm] + S-Methyl-L-methionine [periplasm] => H+ [cytoplasm] + S-Methyl-L-methionine [cytoplasm]

14. Octadecanoate transport via proton symport
   H+ [periplasm] + octadecanoate (n-C18:0) [periplasm] => H+ [cytoplasm] + octadecanoate (n-C18:0) [cytoplasm]
   Genes: ECBD_1311

15. Octadecenoate transport via proton symport
   H+ [periplasm] + octadecenoate (n-C18:1) [periplasm] => H+ [cytoplasm] + octadecenoate (n-C18:1) [cytoplasm]
   Genes: ECBD_1311

16. Nicotinamide riboside transport
   N-Ribosylnicotinamide [periplasm] => N-Ribosylnicotinamide [cytoplasm]
   Genes: ECBD_2916

17. tricarballylate transport into periplasm
   tricarballylate [extracellular] => tricarballylate [periplasm]

18. Tetradecanoate transport via proton symport
   H+ [periplasm] + tetradecanoate (n-C14:0) [periplasm] => H+ [cytoplasm] + tetradecanoate (n-C14:0) [cytoplasm]
   Genes: ECBD_1309

19. uridine transport in via proton symport; reversible (periplasm)
   H+ [periplasm] + Uridine [periplasm] <=> H+ [cytoplasm] + Uridine [cytoplasm]

20. Xanthosine transport via proton symport (periplasm)
   H+ [periplasm] + Xanthosine [periplasm] <=> H+ [cytoplasm] + Xanthosine [cytoplasm]

Genes: ECBD_3378, ECBD_2247, ompC, ECBD_1909, ECBD_1907, ECBD_1908, ECBD_1266, ECBD_1265, ECBD_1309, ECBD_3920, ECBD_1316, ECBD_3193, ECBD_3260, ECBD_1311, ECBD_2916